Lysine metabolism in an organism that the file does not name
Subsystem of OptFlux repository model recon2, a genome-scale metabolic model of an organism that the file does not name. It holds 7 reactions.

1. L-lysine oxidase, peroxisomal, EC 1.4.3.14
   O2 + H2O + L-lysinium(1+) → Ammonium + Hydrogen peroxide + 6-amino-2-oxohexanoic acid  (peroxisome)

2. PPD2CSPp
   6-amino-2-oxohexanoic acid → H2O + 1-piperideine-2-carboxylic acid  (peroxisome)

3. delta1-piperideine-2-carboxylate reductase, perixosomal, EC 1.5.1.1, 1.5.1.21
   H+ + 1-piperideine-2-carboxylic acid + NADH → L-pipecolic acid + NAD+  (peroxisome)

4. RE1254
   H+ + 1-piperideine-6-carboxylate + H2O ⇌ L-allysine  (cytoplasm)

5. N6-(L-1,3-Dicarboxypropyl)-L-lysine:NAD+ oxidoreductase; N6-(L-1,3-Dicarboxypropyl)-L-lysine:NAD+ oxidoreductase (L-glutamate-forming) Lysine degradation EC:1.5.1.9
   L-saccharopinate(1-) + H2O + NAD+ ⇌ L-allysine + NADH + L-glutamate(1-) + H+  (mitochondrion)

6. L-aminoadipate-semialdehyde dehydrogenase (NADH), mitochondrial, EC 1.2.1.31
   L-allysine + H2O + NAD+ → L-2-aminoadipate(1-) + NADH + 2 H+  (mitochondrion)

7. Virtual reaction/potential definition
   L-lysinium(1+) → Procollagen L-lysine  (cytoplasm)